A KEGG organism pathway
Organism: Rhodococcus sp. WB9 (Prokaryotes > Bacteria > Actinomycetota > Rhodococcus)
Derived from the reference map by orthology, which does not show that the pathway is active here.

[Reactions]
(6Z,9Z,12Z,15Z,18Z,21Z)-Tetracosahexaenoyl-CoA => (2E,6Z,9Z,12Z,15Z,18Z,21Z)-Tetracosaheptaenoyl-CoA. (6Z,9Z,12Z,15Z,18Z,21Z)-Tetracosahexaenoyl-CoA + Oxygen <=> (2E,6Z,9Z,12Z,15Z,18Z,21Z)-Tetracosaheptaenoyl-CoA + Hydrogen peroxide (R07934, EC 1.3.3.6). Catalysed by acyl-CoA oxidase: FND50_28455.
(6Z,9Z,12Z,15Z,18Z)-Tetracosapentaenoyl-CoA => (2E,6Z,9Z,12Z,15Z,18Z)-Tetracosahexaenoyl-CoA. (6Z,9Z,12Z,15Z,18Z)-Tetracosapentaenoyl-CoA + Oxygen <=> (2E,6Z,9Z,12Z,15Z,18Z)-Tetracosahexaenoyl-CoA + Hydrogen peroxide (R07950, EC 1.3.3.6). Catalysed by acyl-CoA oxidase: FND50_28455.
Palmitoyl-CoA => Hexadecanoic acid. Palmitoyl-CoA + H2O <=> CoA + Hexadecanoic acid (R01274, EC 3.1.2.20). Catalysed by acyl-CoA thioesterase II: FND50_16660, tesB (FND50_16670), FND50_17345, FND50_23000.
Octadecanoyl-[acyl-carrier protein] => Oleoyl-[acyl-carrier protein]. Octadecanoyl-[acyl-carrier protein] + 2 Reduced ferredoxin + Oxygen + 2 H+ <=> Oleoyl-[acyl-carrier protein] + 2 Oxidized ferredoxin + 2 H2O (R03370, EC 1.14.19.2). Catalysed by acyl-[acyl-carrier protein] desaturase: FND50_07130, FND50_11635, FND50_29470.
Links Stearoyl-CoA and Oleoyl-CoA. Stearoyl-CoA + NADPH + H+ + Oxygen <=> Oleoyl-CoA + NADP+ + 2 H2O (R12048, EC 1.14.19.-). Catalysed by NADPH-dependent stearoyl-CoA 9-desaturase: FND50_01330, FND50_04570, FND50_14220, FND50_14225, FND50_25330, FND50_26915, FND50_34255, FND50_35265; stearoyl-CoA 9-desaturase NADPH oxidoreductase: FND50_14215, FND50_25335.

This pathway is Biosynthesis of unsaturated fatty acids - Rhodococcus sp. WB9.
KEGG pathway rhwb01040
Class: Metabolism > Lipid metabolism
